filtered-Reactions.tbl (DriesClose/Validation-PaRMMoSaHN): reductive TCA cycle I
Organism: an organism or community that the file does not name
16 reactions and 3 genes.

- Pyruvate + ATP + H2CO3 → Phosphate + H+ + ADP + Oxaloacetate in the cytosol. Pyruvate:carbon-dioxide ligase (ADP-forming) (EC 6.4.1.1), encoded by KDHFCO_03370. KEGG R00344; MetaNetX MNXR102391.
- L-Malate ⇌ H2O + Fumarate in the cytosol. (S)-malate hydro-lyase (fumarate-forming) (EC 4.2.1.2), no gene assigned. KEGG R01082; MetaNetX MNXR99705.
- Citrate ⇌ Isocitrate in the cytosol. citrate hydroxymutase (EC 4.2.1.3, 4.2.1.4), encoded by KDHFCO_03380. KEGG R01324; MetaNetX MNXR95384.
- NADP + Isocitrate → CO2 + 2-Oxoglutarate + NADPH in the cytosol. Isocitrate:NADP+ oxidoreductase (decarboxylating) (EC 1.1.1.42), encoded by KDHFCO_03385. KEGG R00267; MetaNetX MNXR100781.
- NADP + Isocitrate ⇌ H+ + NADPH + Oxalosuccinate in the cytosol. Isocitrate:NADP+ oxidoreductase (decarboxylating) (EC 1.1.1.42), encoded by KDHFCO_03385. KEGG R01899; MetaNetX MNXR105340.
- H+ + Oxalosuccinate → CO2 + 2-Oxoglutarate in the cytosol. oxalosuccinate carboxy-lyase (2-oxoglutarate-forming) (EC 1.1.1.42), encoded by KDHFCO_03385. KEGG R00268; MetaNetX MNXR105305.
- NADP + D-threo-Isocitric acid ⇌ H+ + NADPH + Oxalosuccinate in the cytosol. Isocitrate:NADP+ oxidoreductase (EC 1.1.1.42), encoded by KDHFCO_03385.
- NADP + D-erythro-Isocitric acid ⇌ H+ + NADPH + Oxalosuccinate in the cytosol. Isocitrate:NADP+ oxidoreductase (EC 1.1.1.42), encoded by KDHFCO_03385.
- Isocitrate ⇌ H2O + cis-Aconitate in the cytosol. isocitrate hydro-lyase (cis-aconitate-forming) (EC 4.2.1.3, 4.2.1.4), encoded by KDHFCO_03380. KEGG R01900; MetaNetX MNXR95387.
- Citrate ⇌ H2O + cis-Aconitate in the cytosol. citrate hydro-lyase (cis-aconitate-forming) (EC 4.2.1.3, 4.2.1.4), encoded by KDHFCO_03380. KEGG R01325; MetaNetX MNXR95386.
- D-threo-Isocitric acid ⇌ H2O + cis-Aconitate in the cytosol. isocitrate hydro-lyase (cis-aconitate-forming) (EC 4.2.1.3, 4.2.1.4), encoded by KDHFCO_03380.
- D-erythro-Isocitric acid ⇌ H2O + cis-Aconitate in the cytosol. isocitrate hydro-lyase (cis-aconitate-forming) (EC 4.2.1.3, 4.2.1.4), encoded by KDHFCO_03380.
- Citrate ⇌ D-threo-Isocitric acid in the cytosol. citrate hydroxymutase (EC 4.2.1.3, 4.2.1.4), encoded by KDHFCO_03380.
- NADP + D-threo-Isocitric acid → CO2 + 2-Oxoglutarate + NADPH in the cytosol. Isocitrate:NADP+ oxidoreductase (decarboxylating) (EC 1.1.1.42), encoded by KDHFCO_03385.
- Citrate ⇌ D-erythro-Isocitric acid in the cytosol. citrate hydroxymutase (EC 4.2.1.3, 4.2.1.4), encoded by KDHFCO_03380.
- NADP + D-erythro-Isocitric acid → CO2 + 2-Oxoglutarate + NADPH in the cytosol. Isocitrate:NADP+ oxidoreductase (decarboxylating) (EC 1.1.1.42), encoded by KDHFCO_03385.

Genes: KDHFCO_03385, KDHFCO_03370, KDHFCO_03380